Aminosugar metabolism in Escherichia coli KTE43
Subsystem of AGORA2 Escherichia coli KTE43, a genome-scale metabolic model of Escherichia coli KTE43, version 2.01. It holds 20 reactions and 35 genes.

- N,N-diacetylchitobiose + H2O ⇌ 2 N-acetyl-D-glucosamine in the cytosol. Hexosaminidase (EC 3.2.1.52), encoded by WP_000529300.1.
- UDP-glucosamine ⇌ UDP-galactosamine in the cytosol. UDPglucosamine 4-epimerase, encoded by WP_001265443.1 or WGG_RS19080.
- ATP + D-Glucosamine → ADP + D-Glucosamine 6-phosphate + H+ in the cytosol. Hexokinase (D-Glucosamine:ATP) (EC 2.7.1.1, 2.7.1.8), encoded by WP_001207098.1 or WGG_RS11750.
- D-Glucosamine 6-phosphate + H2O → D-Fructose 6-phosphate + Ammonium in the cytosol. Glucosamine-6-Phosphate Deaminase (EC 3.5.99.6), encoded by WP_000766886.1 or WGG_RS19460 or WP_001237072.1.
- D-Fructose 6-phosphate + L-glutamine → D-Glucosamine 6-phosphate + L-glutamate in the cytosol. Glutamine-Fructose-6-Phosphate Transaminase (EC 2.6.1.16), encoded by 1169360.3.3965.peg.
- N-acetyl-D-glucosamine 6-phosphate(2-) ⇌ N-Acetyl-D-glucosamine 1-phosphate in the cytosol. Phosphoacetylglucosamine Mutase (EC 5.4.2.3), encoded by WP_000816471.1 or WP_000090646.1 or WGG_RS22955.
- N-Acetyl-D-glucosamine 1-phosphate + H+ + UTP → Diphosphate + UDP-N-acetyl-alpha-D-glucosamine(2-) in the cytosol. UDP-N-Acetylglucosamine Diphosphorylase (EC 2.7.7.23), encoded by 1169360.3.3966_5_4.peg.
- UDP-N-acetyl-alpha-D-glucosamine(2-) ⇌ UDP-N-acetyl-D-mannosamine in the cytosol. UDP-N-acetylglucosamine 2-epimerase (EC 5.1.3.14), encoded by WGG_RS03900 or WP_000723250.1 or WP_000866670.1 or WGG_RS08055.
- H2O + 2 NAD+ + UDP-N-acetyl-D-mannosamine → 3 H+ + 2 NADH + UDP-N-acetyl-D-mannosaminouronate in the cytosol. UDP-N-acetyl-D-mannosamine oxidoreductase (EC 1.1.1.336), encoded by WP_000006610.1 or WGG_RS03895.
- H2O + UDP-N-acetyl-alpha-D-glucosamine(2-) ⇌ N-acetyl-D-mannosamine + H+ + UDP in the cytosol. UDP-N-acetyl-D-glucosamine 2-epimerase (Hydrolysis) (EC 3.2.1.183, 5.1.3.14, 5.1.3.7), encoded by WGG_RS08055 or WP_000866670.1 or WP_000723250.1 or WGG_RS03900.
- N-acetyl-D-mannosamine + H2O + Phosphoenolpyruvate → N-acetylneuraminate + phosphate in the cytosol. N-acetylneuraminate synthase (EC 2.5.1.56, 4.1.3.19), encoded by WP_000066002.1 or WGG_RS08045.
- N-acetylneuraminate → N-acetyl-D-mannosamine + Pyruvate in the cytosol. N-Acetylneuraminate lyase (EC 4.1.3.3), encoded by (WP_000224714.1 or WGG_RS06705) or (WP_000224714.1 or WGG_RS06705).
- N-acetyl-D-mannosamine + ATP → N-acetyl-D-mannosamine 6-phosphate(2-) + ADP + H+ in the cytosol. N-Acetyl-D-Mannosamine Kinase (EC 2.7.1.60), encoded by WGG_RS06720 or WP_000209057.1.
- N-acetyl-D-mannosamine 6-phosphate(2-) ⇌ N-acetyl-D-glucosamine 6-phosphate(2-) in the cytosol. N-acetylmannosamine 6-phosphate epimerase (EC 5.1.3.9), encoded by WGG_RS06715.
- N-acetyl-D-glucosamine 6-phosphate(2-) + H2O → Acetate + D-Glucosamine 6-phosphate in the cytosol. N-Acetylglucosamine-6-Phosphate Deacetylase (EC 3.5.1.25), encoded by WP_000271158.1 or WP_001350451.1 or WGG_RS19465.
- N-acetyl-D-mannosamine + phosphate ⇌ N-acetyl-D-mannosamine 6-phosphate(2-) + H2O in the cytosol. N-Acetyl-D-mannosamine 6-phosphate hydrolase, encoded by WP_001350296.1.
- N-acetylneuraminate + CTP → CMP-N-acetyl-beta-neuraminate(2-) + Diphosphate in the cytosol. CMP Sialic Acid Synthase (EC 2.7.7.43), encoded by WGG_RS08050.
- UDP-N-acetyl-alpha-D-glucosamine(2-) ⇌ UDP-N-acetyl-D-galactosamine(2-) in the cytosol. UDP-N-Acetylglucosamine 4-Epimerase (EC 5.1.3.7), encoded by WGG_RS19080 or (WP_001265443.1 or WGG_RS19080).
- (R)-3-Hydroxytetradecanoyl-[acyl-carrier protein] + UDP-N-acetyl-alpha-D-glucosamine(2-) ⇌ acyl carrier protein + UDP-3-O-(3-hydroxytetradecanoyl)-N-acetylglucosamine in the cytosol. UDP-N-acetylglucosamine acyltransferase (EC 2.3.1.129), encoded by WP_000565966.1 or WGG_RS21965.
- Phosphoenolpyruvate + UDP-N-acetyl-alpha-D-glucosamine(2-) ⇌ phosphate + UDP-N-acetyl-3-O-(1-carboxyvinyl)-D-glucosamine in the cytosol. UDP-N-acetylglucosamine 1-carboxyvinyltransferase (EC 2.5.1.7), encoded by WP_000357259.1 or WGG_RS06850.

Genes: WP_000816471.1, WP_000090646.1, WGG_RS22955, WP_000066002.1, WGG_RS08045, WP_000224714.1, WGG_RS06705, WP_000271158.1, WP_001350451.1, WGG_RS19465, WP_000529300.1, WGG_RS06715, WGG_RS06720, WP_000209057.1, WP_001350296.1, WGG_RS08050, WP_001265443.1, WGG_RS19080, WP_000766886.1, WGG_RS19460, WP_001237072.1, 1169360.3.3965.peg, WP_001207098.1, WGG_RS11750, WP_000006610.1, WGG_RS03895, WGG_RS03900, WP_000723250.1, WP_000866670.1, WGG_RS08055, WP_000565966.1, WGG_RS21965, WP_000357259.1, WGG_RS06850, 1169360.3.3966_5_4.peg